ROS detoxification in Homo sapiens
Subsystem of blankName (saracardoso/Metabolic_Models), a genome-scale metabolic model of Homo sapiens. It holds 10 reactions and 4 genes.

reaction | equation | compartment | EC | gene rule | PMID
MAR03960 | 2 H+ + 2 O2- → H2O2 + O2 | cytosol | 1.15.1.1 | SOD3 or SOD2 or SOD1 | 17603022, 6240978, 7876265
MAR03980 | 2 H2O2 → 2 H2O + O2 | cytosol | 1.11.1.6 | CAT | 12054464, 1657986
MAR03982 | 2 H2O2 → 2 H2O + O2 | mitochondria | 1.11.1.6 | CAT | 12054464, 1657986
MAR04767 | bilirubin + bilirubin-bisglucuronoside → 2 bilirubin-monoglucuronoside | endoplasmic reticulum | 2.4.1.95 | - | -
MAR06608 | hydroxide → hydroxyl radical | cytosol | - | - | - Closed in the default model.
MAR08409 | 2 H+ + 2 O2- → H2O2 + O2 | extracellular | 1.15.1.1 | SOD3 | -
MAR08410 | 2 H+ + 2 O2- → H2O2 + O2 | mitochondria | 1.15.1.1 | SOD2 | -
MAR08413 | 2 H+ + 2 O2- → H2O2 + O2 | nucleus | 1.15.1.1 | SOD1 | -
MAR08415 | 2 H+ + 2 O2- → H2O2 + O2 | peroxisome | 1.15.1.1 | SOD1 | -
MAR12125: Catalase | 2 H2O2 → 2 H2O + O2 | endoplasmic reticulum | - | - | -